One subsystem of HS (PaulineGHG/aucomana), a genome-scale metabolic model of an organism or community that the file does not name: 15 reactions and 38 genes.

1. phosphopyruvate hydratase
   2-phospho-D-glycerate <-> H2O + phosphoenolpyruvate  (cytosol)
   Genes: (EcHS_A1654) or (EcHS_A2923)

2. pyruvate kinase I
   H+ + phosphoenolpyruvate + ADP -> pyruvate + ATP  (cytosol)
   Genes: (EcHS_A1757) or (EcHS_A1947)

3. D-lactate dehydrogenase
   (R)-lactate + NAD+ <-> pyruvate + NADH + H+  (cytosol)
   Genes: (EcHS_A2268) or (EcHS_A1467)

4. alcohol dehydrogenase, iron-containing
   ethanol + NAD+ <-> acetaldehyde + NADH + H+  (cytosol)
   Genes: (EcHS_A0421) or (EcHS_A3794) or (EcHS_A1563) or (EcHS_A4106) or (EcHS_A2582) or (EcHS_A1350) or (EcHS_A3443) or (EcHS_A0390) or (EcHS_A0651)

5. acetaldehyde dehydrogenase
   acetaldehyde + coenzyme A + NAD+ <-> acetyl-CoA + NADH + H+  (cytosol)
   Genes: (EcHS_A1350) or (EcHS_A0415) or (EcHS_A2584)

6. phosphate acetyltransferase
   phosphate + acetyl-CoA <-> acetyl phosphate + coenzyme A  (cytosol)
   Genes: (EcHS_A2592) or (EcHS_A2587) or (EcHS_A2447) or (EcHS_A2691)

7. ATP:D-fructose 6-phosphotransferase
   β-D-fructofuranose + ATP -> H+ + β-D-fructofuranose 6-phosphate + ADP  (cytosol)
   Genes: EcHS_A0462

8. glucose-6-phosphate isomerase
   D-glucopyranose 6-phosphate <-> β-D-fructofuranose 6-phosphate  (cytosol)
   Genes: EcHS_A4264

9. glyceraldehyde-3-phosphate dehydrogenase (phosphorylating)
   D-glyceraldehyde 3-phosphate + phosphate + NAD+ <-> 3-phospho-D-glyceroyl phosphate + NADH + H+  (cytosol)
   Genes: (EcHS_A1499) or (EcHS_A1864)

10. phosphoglycerate kinase
   3-phospho-D-glycerate + ATP <-> ADP + 3-phospho-D-glyceroyl phosphate  (cytosol)
   Genes: EcHS_A3084

11. glucokinase
   D-glucopyranose + ATP -> D-glucopyranose 6-phosphate + ADP + H+  (cytosol)
   Genes: (EcHS_A1241) or (EcHS_A1303) or (EcHS_A2525) or (EcHS_A0720) or (EcHS_A1668)

12. glucose-6-phosphate 1-dehydrogenase
   D-glucopyranose 6-phosphate + NADP+ -> 6-phospho D-glucono-1,5-lactone + NADPH + H+  (cytosol)
   Genes: EcHS_A1944

13. 6-phosphogluconolactonase
   6-phospho D-glucono-1,5-lactone + H2O -> H+ + D-gluconate 6-phosphate  (cytosol)
   Genes: (EcHS_A0821) or (EcHS_A3932)

14. ribulose-phosphate 3-epimerase
   D-ribulose 5-phosphate <-> D-xylulose 5-phosphate  (cytosol)
   Genes: EcHS_A3582

15. 2,3-bisphosphoglycerate-dependent phosphoglycerate mutase
   2-phospho-D-glycerate <-> 3-phospho-D-glycerate  (cytosol)
   Genes: (EcHS_A3824) or (EcHS_A0809) or (EcHS_A4631)

Genes: EcHS_A1654, EcHS_A2923, EcHS_A0821, EcHS_A3932, EcHS_A1350, EcHS_A0415, EcHS_A2584, EcHS_A0421, EcHS_A3794, EcHS_A1563, EcHS_A4106, EcHS_A2582, EcHS_A3443, EcHS_A0390, EcHS_A0651, EcHS_A2268, EcHS_A1467, EcHS_A0462, EcHS_A1499, EcHS_A1864, EcHS_A1944, EcHS_A1241, EcHS_A1303, EcHS_A2525, EcHS_A0720, EcHS_A1668, EcHS_A1757, EcHS_A1947, EcHS_A4264, EcHS_A2592, EcHS_A2587, EcHS_A2447, EcHS_A2691, EcHS_A3084, EcHS_A3582, EcHS_A3824, EcHS_A0809, EcHS_A4631

Subsystem: heterolactic fermentation